Reactions with no subsystem in Escherichia coli P12b (part 4 of 6)
Subsystem of Path2Models BMID000000142468, a genome-scale metabolic model of Escherichia coli P12b. It holds 923 reactions and 669 genes.

465. MNXR19386_i, EC 2.3.1.180
   CoA + CO(2) + an acetoacetyl-[acp] ⇌ acetyl-CoA(4-) + a malonyl-[acp]  (intracellular)
   Genes: MetaCyc_GI9X_2050_MONOMER or MetaCyc_GI9X_2054_MONOMER or MetaCyc_GI9X_2456_MONOMER

466. MNXR37931_i
   a cis-Δ3-decenoyl-[acp] + a malonyl-[acp] ⇌ a 3-oxo-cis-Δ5-dodecenoyl-[acp] + CO(2) + holo-[acyl-carrier protein]  (intracellular)
   Genes: MetaCyc_GI9X_2050_MONOMER or MetaCyc_GI9X_2054_MONOMER or MetaCyc_GI9X_2456_MONOMER

467. MNXR24130_i, EC 1.1.1.100
   H(+) + a 3-oxo-cis-Δ5-dodecenoyl-[acp] + NADPH ⇌ a 3R-hydroxy cis Δ5-dodecenoyl-[acp] + NADP(+)  (intracellular)
   Genes: MetaCyc_GI9X_2052_MONOMER

468. MNXR24131_i, EC 4.2.1.59
   a trans-Δ3-cis-Δ5-dodecenoyl-[acp] + H2O ⇌ a 3R-hydroxy cis Δ5-dodecenoyl-[acp]  (intracellular)

469. MNXR32099_i, EC 1.3.1.54
   H(+) + NADPH + precorrin-6A ⇌ NADP(+) + precorrin-6B  (intracellular)

470. hydrogen:NADP+ oxidoreductase (MNXR56780_i), EC 1.12.1.2, 1.12.1.3
   H(+) + NADPH ⇌ NADP(+) + H2  (intracellular)
   Genes: MetaCyc_GI9X_2875_MONOMER

471. MNXR62576_i
   2 H(+) + a reduced hydrogenase 3 ⇌ an oxidized hydrogenase 3 + H2  (intracellular)
   Genes: MetaCyc_GI9X_2875_MONOMER

472. MNXR22038_i
   H(+) + a reduced hydrogenase 3 + CO(2) ⇌ an oxidized hydrogenase 3 + formate  (intracellular)
   Genes: MetaCyc_GI9X_4285_MONOMER

473. Formyl-L-methionyl peptide amidohydrolase (MNXR7342_i), EC 3.5.1.88
   H2O + formyl-L-methionyl peptide ⇌ H(+) + formate + methionyl peptide  (intracellular)
   Genes: MetaCyc_GI9X_3452_MONOMER

474. glycinamide ribonucleotide transformylase (MNXR2552_i), EC 2.1.2.-
   H(+) + N(2)-formyl-N(1)-(5-phospho-D-ribosyl)glycinamide(2-) + ADP + phosphate ⇌ ATP + formate + N(1)-(5-phospho-D-ribosyl)glycinamide(1-)  (intracellular)
   Genes: MetaCyc_GI9X_1269_MONOMER or MetaCyc_GI9X_2649_MONOMER

475. MNXR20824_i, EC 3.5.4.n2
   H2O + GTP ⇌ H(+) + diphosphate(3-) + 7,8-dihydro-D-neopterin 2',3'-cyclic phosphate(1-) + formate  (intracellular)
   Genes: MetaCyc_GI9X_2286_MONOMER

476. GTP 7,8-8,9-dihydrolase (MNXR2834_i), EC 3.5.4.16
   H2O + GTP ⇌ H(+) + formate + 7,8-dihydroneopterin 3'-triphosphate(4-)  (intracellular)
   Genes: MetaCyc_GI9X_2286_MONOMER

477. MNXR20438_i, EC 5.-.-.-
   7,8-dihydroneopterin 3'-triphosphate(4-) ⇌ 7,8-dihydromonapterin triphosphate  (intracellular)
   Genes: MetaCyc_GI9X_2436_MONOMER

478. MNXR63939_i
   3 H2O + 7,8-dihydromonapterin triphosphate ⇌ 2 H(+) + 7,8-dihydromonapterin + 3 phosphate  (intracellular)

479. MNXR61616_i, EC 2.7.7.61
   2 H(+) + a citrate lyase apo-[acyl-carrier protein] + 2'-(5''-triphosphoribosyl)-3'-dephospho-CoA ⇌ diphosphate(3-) + a citrate lyase holo-[acyl-carrier protein]  (intracellular)
   Genes: MetaCyc_GI9X_607_MONOMER

480. 2,3-dihydroxybenzoate:L-serine ligase (MNXR20335_i), EC 6.3.2.14
   3 H(+) + 6 diphosphate(3-) + 6 AMP + enterobactin ⇌ 6 ATP + 3 2,3-dihydroxybenzoate + 3 L-serine  (intracellular)
   Genes: MetaCyc_GI9X_580_MONOMER or MetaCyc_GI9X_588_MONOMER

481. MNXR20777_i, EC 6.5.1.4
   diphosphate(3-) + Cyclic-Phosphate-Terminated-RNAs + AMP ⇌ 3-Prime-Phosphate-Terminated-RNAs + ATP  (intracellular)
   Genes: MetaCyc_GI9X_3588_MONOMER

482. MNXR20707_i
   diphosphate(3-) + AMP + 3-phenylpropionyl-CoA ⇌ CoA + 3-phenylpropionate + ATP  (intracellular)

483. MNXR63945_i, EC 3.1.7.2
   H(+) + diphosphate(3-) + GTP ⇌ H(+) + guanosine 3'-diphosphate 5'-triphosphate + H2O  (intracellular)

484. MNXR55353_i, EC 6.2.1.3
   diphosphate(3-) + (Z)-15-tetracosenoyl-CoA + AMP ⇌ CoA + ATP + nervonate  (intracellular)
   Genes: MetaCyc_GI9X_347_MONOMER or MetaCyc_GI9X_360_MONOMER

485. MNXR2041_i, EC 6.2.1.2, 6.2.1.3
   diphosphate(3-) + AMP + octanoyl-CoA(4-) ⇌ CoA + ATP + octanoate  (intracellular)
   Genes: MetaCyc_GI9X_347_MONOMER

486. MNXR1994_i, EC 6.2.1.3
   caprate + CoA + ATP ⇌ diphosphate(3-) + AMP + decanoyl-CoA  (intracellular)
   Genes: MetaCyc_GI9X_347_MONOMER

487. MNXR62726_i, EC 6.2.1.3
   diphosphate(3-) + AMP + eicosapentaenoyl-CoA ⇌ CoA + all-cis-5,8,11,14,17-icosapentaenoate + ATP  (intracellular)
   Genes: MetaCyc_GI9X_347_MONOMER or MetaCyc_GI9X_360_MONOMER

488. MNXR2010_i, EC 6.2.1.3
   diphosphate(3-) + AMP + oleoyl-CoA(4-) ⇌ CoA + ATP + oleate  (intracellular)
   Genes: MetaCyc_GI9X_347_MONOMER or MetaCyc_GI9X_360_MONOMER

489. MNXR22988_i, EC 6.2.1.3
   diphosphate(3-) + AMP + acyl-CoA ⇌ CoA + ATP + oleate  (intracellular)
   Genes: MetaCyc_GI9X_347_MONOMER or MetaCyc_GI9X_360_MONOMER

490. MNXR22237_i, EC 3.1.1.1
   H2O + an all-trans-retinyl ester ⇌ oleate + all-trans-retinol  (intracellular)
   Genes: MetaCyc_GI9X_3581_MONOMER or MetaCyc_GI9X_4388_MONOMER

491. MNXR62670_i, EC 6.2.1.3
   2 H(+) + 3-oxocholest-4-en-26-oate + CoA + ATP ⇌ diphosphate(3-) + AMP + 3-oxocholest-4-en-26-oyl-CoA  (intracellular)
   Genes: MetaCyc_GI9X_347_MONOMER or MetaCyc_GI9X_360_MONOMER

492. MNXR55347_i, EC 6.2.1.3
   diphosphate(3-) + AMP + α-linolenoyl-CoA ⇌ CoA + ATP + alpha-linolenate  (intracellular)
   Genes: MetaCyc_GI9X_347_MONOMER or MetaCyc_GI9X_360_MONOMER

493. MNXR64141_i, EC 6.2.1.-
   diphosphate(3-) + AMP + a 3-methyl-branched 2,3,4-saturated fatty acyl-CoA ⇌ CoA + ATP + a 3-methyl-branched 2,3,4-saturated fatty acid  (intracellular)
   Genes: MetaCyc_GI9X_347_MONOMER

494. MNXR22341_i, EC 6.2.1.3
   diphosphate(3-) + AMP + 3-[(3aS,4S,7aS)-7a-methyl-1,5-dioxo-octahydro-1H-inden-4-yl]propanoyl-CoA ⇌ CoA + ATP + 9,17-dioxo-1,2,3,4,10,19-hexanorandrostan-5-oate  (intracellular)
   Genes: MetaCyc_GI9X_347_MONOMER or MetaCyc_GI9X_360_MONOMER

495. RXN66-483
   a 2-methyl branched 2,3,4-saturated fatty acid: + CoA + ATP ⇌ a 2-methyl branched 2,3,4-saturated fatty acyl-CoA: + diphosphate(3-) + AMP  (intracellular)
   Genes: MetaCyc_GI9X_347_MONOMER

496. MNXR2015_i, EC 6.2.1.3
   diphosphate(3-) + AMP + linoleoyl-CoA(4-) ⇌ CoA + linoleate + ATP  (intracellular)
   Genes: MetaCyc_GI9X_347_MONOMER or MetaCyc_GI9X_360_MONOMER

497. RXN66-484
   pristanate + CoA + ATP ⇌ pristanoyl-CoA + diphosphate(3-) + AMP  (intracellular)

498. RXN66-480
   phytenate: C20H37O2 + ATP + CoA ⇌ phytenoyl-CoA: C41H68N7O17P3S + AMP + diphosphate(3-)  (intracellular)
   Genes: MetaCyc_GI9X_347_MONOMER or MetaCyc_GI9X_360_MONOMER

499. MNXR20434_i, EC 2.7.7.42
   ATP + a glutamine synthase ⇌ diphosphate(3-) + adenylyl-glutamine synthase  (intracellular)
   Genes: MetaCyc_GI9X_3208_MONOMER

500. MNXR63932_i, EC 2.7.7.41
   H(+) + a 1,2-diacylglycerol-3-phosphate + CTP(3-) ⇌ diphosphate(3-) + a CDP-2,3,4-saturated-diacylglycerol  (intracellular)
   Genes: MetaCyc_GI9X_163_MONOMER

501. MNXR62071_i, EC 2.7.7.19
   ATP + messenger RNA ⇌ diphosphate(3-) + messenger RNA  (intracellular)
   Genes: MetaCyc_GI9X_130_MONOMER

502. MNXR63929_i, EC 3.6.1.-
   H2O + messenger RNA ⇌ diphosphate(3-) + an mRNA with a 5'-monophosphate  (intracellular)
   Genes: MetaCyc_GI9X_2980_MONOMER

503. MNXR36946_i, EC 3.6.1.19
   H2O + ribonucleoside triphosphate ⇌ H(+) + diphosphate(3-) + a nucleoside monophosphate  (intracellular)
   Genes: MetaCyc_GI9X_2933_MONOMER

504. MNXR37998_i, EC 3.1.13.1
   a tRNA precursor with a 5' extension and a long 3' trailer ⇌ a tRNA precursor with a 5' extension and a short 3' extension + a nucleoside monophosphate  (intracellular)
   Genes: MetaCyc_GI9X_1464_MONOMER or MetaCyc_GI9X_2402_MONOMER or MetaCyc_GI9X_3418_MONOMER

505. MNXR24313_i, EC 3.1.26.12
   a polycistronic tRNA precursor ⇌ a tRNA precursor with a 5' extension and a short 3' extension + a polycistronic tRNA precursor  (intracellular)
   Genes: MetaCyc_GI9X_1464_MONOMER or MetaCyc_GI9X_2061_MONOMER or MetaCyc_GI9X_2402_MONOMER or MetaCyc_GI9X_3418_MONOMER

506. MNXR19665_i, EC 3.1.26.5
   a tRNA precursor with a 5' extension and a short 3' extension ⇌ a single-stranded RNA + a tRNA precursor with a short 3' extension  (intracellular)
   Genes: MetaCyc_GI9X_1464_MONOMER or MetaCyc_GI9X_2402_MONOMER or MetaCyc_GI9X_3418_MONOMER

507. MNXR24322_i, EC 3.1.26.12
   5S rRNA + 2 a single-stranded RNA ⇌ 9S rRNA  (intracellular)
   Genes: MetaCyc_GI9X_1464_MONOMER or MetaCyc_GI9X_2061_MONOMER or MetaCyc_GI9X_2402_MONOMER or MetaCyc_GI9X_3418_MONOMER

508. MNXR19661_i, EC 3.1.26.12
   RNase E degradation substrate mRNA ⇌ a single-stranded RNA  (intracellular)
   Genes: MetaCyc_GI9X_1464_MONOMER or MetaCyc_GI9X_2061_MONOMER or MetaCyc_GI9X_2402_MONOMER or MetaCyc_GI9X_3418_MONOMER

509. MNXR24308_i, EC 3.1.26.5
   a tRNA precursor with a 5' extension ⇌ a single-stranded RNA + an uncharged tRNA  (intracellular)
   Genes: MetaCyc_GI9X_1464_MONOMER or MetaCyc_GI9X_2402_MONOMER or MetaCyc_GI9X_3418_MONOMER

510. MNXR24323_i, EC 3.1.26.12
   RNase G degradation substrate mRNA ⇌ 2 a single-stranded RNA  (intracellular)
   Genes: MetaCyc_GI9X_1464_MONOMER or MetaCyc_GI9X_2061_MONOMER or MetaCyc_GI9X_2402_MONOMER or MetaCyc_GI9X_3418_MONOMER

511. MNXR19663_i, EC 3.1.26.3
   RNase III mRNA processing substrate ⇌ RNase III processing product mRNA + 2 a single-stranded RNA  (intracellular)
   Genes: MetaCyc_GI9X_1464_MONOMER or MetaCyc_GI9X_2402_MONOMER or MetaCyc_GI9X_2715_MONOMER or MetaCyc_GI9X_3418_MONOMER

512. MNXR24321_i, EC 3.1.26.12
   RNase E mRNA processing substrate ⇌ RNase E processing product mRNA + a single-stranded RNA  (intracellular)
   Genes: MetaCyc_GI9X_1464_MONOMER or MetaCyc_GI9X_2061_MONOMER or MetaCyc_GI9X_2402_MONOMER or MetaCyc_GI9X_3418_MONOMER

513. MNXR38002_i, EC 3.1.13.5
   a tRNA precursor with a short 3' extension ⇌ an uncharged tRNA + a nucleoside monophosphate  (intracellular)
   Genes: MetaCyc_GI9X_1310_MONOMER

514. MNXR38000_i, EC 2.7.7.56
   ribonucleoside diphosphate + an uncharged tRNA ⇌ a tRNA precursor with a short 3' extension + phosphate  (intracellular)
   Genes: MetaCyc_GI9X_3840_MONOMER

515. MNXR36848_i, EC 3.1.13.1
   a nucleoside monophosphate ⇌ RNase II degradation substrate mRNA  (intracellular)
   Genes: MetaCyc_GI9X_1464_MONOMER or MetaCyc_GI9X_2402_MONOMER or MetaCyc_GI9X_3418_MONOMER

516. MNXR37948_i, EC 3.1.11.-
   DNA ⇌ a nucleoside monophosphate  (intracellular)
   Genes: MetaCyc_GI9X_267_MONOMER

517. MNXR61655_i, EC 3.1.26.4
   H2O + a RNA-DNA hybrid ⇌ DNA + a nucleoside monophosphate  (intracellular)
   Genes: MetaCyc_GI9X_171_MONOMER

518. 5'-ribonucleotide phosphohydrolase (MNXR36394_i), EC 3.1.3.31, 3.1.3.5
   H2O + a nucleoside monophosphate ⇌ ribonucleoside + phosphate  (intracellular)
   Genes: MetaCyc_GI9X_662_MONOMER or MetaCyc_GI9X_2425_MONOMER or MetaCyc_GI9X_4420_MONOMER or MetaCyc_GI9X_4553_MONOMER

519. MNXR61634_i, EC 3.1.11.1
   H2O + DNA ⇌ DNA + a nucleoside monophosphate  (intracellular)
   Genes: MetaCyc_GI9X_2155_MONOMER

520. MNXR36846_i, EC 3.1.11.2
   DNA ⇌ DNA + a nucleoside monophosphate  (intracellular)
   Genes: MetaCyc_GI9X_1367_MONOMER

521. MNXR38001_i, EC 3.1.13.5
   a tRNA precursor with a 5' extension and a short 3' extension ⇌ a tRNA precursor with a 5' extension + a nucleoside monophosphate  (intracellular)
   Genes: MetaCyc_GI9X_1310_MONOMER

522. MNXR37944_i, EC 3.1.13.1
   a tRNA precursor with a 5' extension and a long 3' trailer ⇌ a tRNA precursor with a 5' extension + a nucleoside monophosphate  (intracellular)

523. MNXR37999_i, EC 2.7.7.56
   ribonucleoside diphosphate + a tRNA precursor with a 5' extension ⇌ a tRNA precursor with a 5' extension and a short 3' extension + phosphate  (intracellular)
   Genes: MetaCyc_GI9X_3840_MONOMER

524. MNXR61640_i, EC 3.1.13.5
   a nucleoside monophosphate + polynucleotide ⇌ a tRNA precursor  (intracellular)
   Genes: MetaCyc_GI9X_1310_MONOMER

525. Deoxynucleoside triphosphate:DNA deoxynucleotidyltransferase (MNXR59141_i), EC 2.7.7.31, 2.7.7.49, 2.7.7.7
   2'-deoxyribonucleoside triphosphate + DNA ⇌ diphosphate(3-) + DNA  (intracellular)
   Genes: MetaCyc_GI9X_172_MONOMER or MetaCyc_GI9X_267_MONOMER or MetaCyc_GI9X_631_MONOMER or MetaCyc_GI9X_1193_MONOMER or MetaCyc_GI9X_1276_MONOMER or MetaCyc_GI9X_1918_MONOMER or MetaCyc_GI9X_1988_MONOMER or MetaCyc_GI9X_2046_MONOMER or MetaCyc_GI9X_3905_MONOMER or MetaCyc_GI9X_4065_MONOMER or MetaCyc_GI9X_4466_MONOMER

526. MNXR61738_i, EC 3.2.2.21
   DNA + an alkylated nucleobase ⇌ an alkylated DNA + H2O  (intracellular)
   Genes: MetaCyc_GI9X_2211_MONOMER

527. MNXR61938_i, EC 6.5.1.2
   DNA + NAD(+) + (deoxynucleotides)(m) ⇌ AMP + beta-nicotinamide D-ribonucleotide + (deoxynucleotides)(m)  (intracellular)
   Genes: MetaCyc_GI9X_2147_MONOMER or MetaCyc_GI9X_2569_MONOMER or MetaCyc_GI9X_2713_MONOMER or MetaCyc_GI9X_2761_MONOMER or MetaCyc_GI9X_3835_MONOMER or MetaCyc_GI9X_3844_MONOMER

528. MNXR61937_i, EC 6.5.1.1
   diphosphate(3-) + AMP + deoxyribonucleotide ⇌ deoxyribonucleotide + ATP + (deoxynucleotides)(m)  (intracellular)
   Genes: MetaCyc_GI9X_2147_MONOMER or MetaCyc_GI9X_2569_MONOMER or MetaCyc_GI9X_2713_MONOMER or MetaCyc_GI9X_2761_MONOMER or MetaCyc_GI9X_3835_MONOMER or MetaCyc_GI9X_3844_MONOMER

529. MNXR36914_i, EC 3.2.2.23
   DNA + 2,6-diamino-5-formamido-4-hydroxypyrimidine ⇌ a DNA containing ring-opened 7-methylguanine + H2O  (intracellular)
   Genes: MetaCyc_GI9X_3832_MONOMER

530. GTP:GTP guanylyltransferase (MNXR8828_i), EC 2.7.7.65
   2 diphosphate(3-) + c-di-GMP(2-) ⇌ 2 GTP  (intracellular)
   Genes: MetaCyc_GI9X_409_MONOMER or MetaCyc_GI9X_1099_MONOMER or MetaCyc_GI9X_1327_MONOMER or MetaCyc_GI9X_1590_MONOMER or MetaCyc_GI9X_1674_MONOMER or MetaCyc_GI9X_2749_MONOMER

531. MNXR24114_i, EC 2.7.7.63
   H(+) + an apo glycine-cleavage complex H protein + lipoate + ATP ⇌ diphosphate(3-) + AMP + a [glycine-cleavage complex H protein] N6-lipoyl-L-lysine  (intracellular)
   Genes: MetaCyc_GI9X_4565_MONOMER or MetaCyc_GI9X_4566_MONOMER

532. MNXR62758_i, EC 2.7.7.63
   AMP + a [glycine-cleavage complex H protein] N6-lipoyl-L-lysine ⇌ an apo glycine-cleavage complex H protein + lipoyl-AMP(1-)  (intracellular)
   Genes: MetaCyc_GI9X_4565_MONOMER or MetaCyc_GI9X_4566_MONOMER

533. MNXR63595_i, EC 2.7.7.63
   AMP + a [lipoyl-carrier protein] N6-lipoyl-L-lysine ⇌ lipoyl-AMP(1-) + lipoylprotein  (intracellular)
   Genes: MetaCyc_GI9X_4565_MONOMER or MetaCyc_GI9X_4566_MONOMER

534. MNXR62751_i, EC 3.5.1.-
   H2O + a [lipoyl-carrier protein] N6-lipoyl-L-lysine ⇌ lipoate + lipoylprotein  (intracellular)

535. MNXR62752_i, EC 2.3.1.200
   a [lipoyl-carrier protein] N6-lipoyl-L-lysine + glycine cleavage system lipoyl carrier ⇌ a [glycine-cleavage complex H protein] N6-lipoyl-L-lysine + lipoylprotein  (intracellular)

536. diphosphate phosphohydrolase (MNXR4373_i), EC 3.6.1.1
   H(+) + 2 phosphate ⇌ diphosphate(3-) + H2O  (intracellular)
   Genes: MetaCyc_GI9X_4431_MONOMER

537. MNXR63935_i, EC 2.5.1.75
   Dimethylallyl diphosphate + polynucleotide ⇌ diphosphate(3-) + a tRNA containing N6-dimethylallyladenosine  (intracellular)
   Genes: MetaCyc_GI9X_4366_MONOMER or MetaCyc_GI9X_4367_MONOMER

538. MNXR64146_i, EC 6.2.1.-
   diphosphate(3-) + AMP + a (R)-2-hydroxy straight chain 2,3,4-saturated fatty acyl CoA ⇌ CoA + ATP + a (R)-2-hydroxy straight chain 2,3,4-saturated fatty acid  (intracellular)

539. MNXR62640_i, EC 2.5.1.3
   2 H(+) + 2-Methyl-4-amino-5-hydroxymethylpyrimidine diphosphate + 2-(2-carboxy-4-methylthiazol-5-yl)ethyl phosphate ⇌ diphosphate(3-) + CO(2) + thiamine(1+) monophosphate(2-)  (intracellular)
   Genes: MetaCyc_GI9X_4197_MONOMER

540. MNXR37885_i, EC 2.3.1.41
   CO(2) + a 3-oxo-palmitoyl-[acp] + holo-[acyl-carrier protein] ⇌ a myristoyl-[acp] + a malonyl-[acp]  (intracellular)

541. MNXR37201_i, EC 2.3.1.-
   holo-[acyl-carrier protein] + Kdo2-lipid A(6-) ⇌ (KDO)2-(lauroyl)-lipid IVA + a myristoyl-[acp]  (intracellular)
   Genes: MetaCyc_GI9X_1263_MONOMER

542. MNXR37202_i, EC 2.3.1.-
   (KDO)2-(palmitoleoyl-myristoyl)-lipid A + holo-[acyl-carrier protein] ⇌ a myristoyl-[acp] + (KDO)2-(palmitoleoyl)-lipid IVA  (intracellular)
   Genes: MetaCyc_GI9X_1263_MONOMER

543. MNXR37884_i, EC 2.3.1.41
   CO(2) + a 3-oxo-myristoyl-[acp] + holo-[acyl-carrier protein] ⇌ a dodecanoyl-[acp] + a malonyl-[acp]  (intracellular)

544. MNXR37883_i, EC 2.3.1.41
   CO(2) + a 3-oxo-dodecanoyl-[acp] + holo-[acyl-carrier protein] ⇌ a decanoyl-[acp] + a malonyl-[acp]  (intracellular)

545. MNXR37881_i, EC 2.3.1.41
   CO(2) + a 3-oxo-octanoyl-[acp] + holo-[acyl-carrier protein] ⇌ a malonyl-[acp] + a hexanoyl-[acp]  (intracellular)

546. MNXR37315_i, EC 2.3.1.41
   a 3-oxo-cis-Δ7-tetradecenoyl-[acp] + CO(2) + holo-[acyl-carrier protein] ⇌ a cis-Δ5-dodecenoyl-[acp] + a malonyl-[acp]  (intracellular)

547. MNXR24132_i, EC 1.3.1.10
   H(+) + a trans-Δ3-cis-Δ5-dodecenoyl-[acp] + NADPH ⇌ a cis-Δ5-dodecenoyl-[acp] + NADP(+)  (intracellular)

548. MNXR63636_i, EC 1.2.1.76
   H(+) + NADPH + succinyl-CoA ⇌ CoA + 4-oxobutanoate + NADP(+)  (intracellular)
   Genes: MetaCyc_GI9X_2821_MONOMER

549. RXN-14014
   (4S)-4-hydroxy-2,3,4,5-tetrahydro-(2S)-dipicolinate + NADPH + H(+) ⇌ (S)-2,3,4,5-tetrahydrodipicolinate(2-) + NADP(+) + H2O  (intracellular)
   Genes: MetaCyc_GI9X_26_MONOMER

550. NADPH2:quinone oxidoreductase (MNXR35716_i), EC 1.6.5.5
   a quinone + NADPH ⇌ NADP(+) + semiquinone  (intracellular)
   Genes: MetaCyc_GI9X_3424_MONOMER or MetaCyc_GI9X_4251_MONOMER

551. MNXR22677_i
   H(+) + N-acetyl-L-2-aminoadipate 6-phosphate + NADPH ⇌ N-acetyl-L-2-aminoadipate semialdehyde + NADP(+) + phosphate  (intracellular)
   Genes: MetaCyc_GI9X_4163_MONOMER

552. MNXR20967_i, EC 1.3.1.10
   H(+) + a trans-Δ3-cis-Δ7-tetradecenoyl-[acp] + NADPH ⇌ a cis-Δ7-tetradecenoyl-[acp] + NADP(+)  (intracellular)

553. MNXR37316_i, EC 2.3.1.41
   a 3-oxo-cis-Δ9-hexadecenoyl-[acp] + CO(2) + holo-[acyl-carrier protein] ⇌ a cis-Δ7-tetradecenoyl-[acp] + a malonyl-[acp]  (intracellular)

554. RXN3O-1803
   a palmitoyl-[acp] + a malonyl-[acp] ⇌ a 3-oxo-stearoyl-[acp] + CO(2) + holo-[acyl-carrier protein]  (intracellular)

555. MNXR23932_i, EC 1.1.1.100
   H(+) + a 3-oxo-stearoyl-[acp] + NADPH ⇌ a (R)-3-hydroxystearoyl-[acp] + NADP(+)  (intracellular)
   Genes: MetaCyc_GI9X_2052_MONOMER

556. MNXR20971_i, EC 1.3.1.10
   H(+) + a trans-Δ3-cis-Δ9-hexadecenoyl-[acp] + NADPH ⇌ NADP(+) + a palmitoleoyl-[acp]  (intracellular)

557. MNXR36778_i, EC 2.3.1.179
   a 3-oxo-cis-vaccenoyl-[acp] + CO(2) + holo-[acyl-carrier protein] ⇌ a palmitoleoyl-[acp] + a malonyl-[acp]  (intracellular)

558. MNXR62017_i, EC 2.3.1.39
   H(+) + holo-[acyl-carrier protein] + malonyl-CoA ⇌ CoA + a malonyl-[acp]  (intracellular)
   Genes: MetaCyc_GI9X_2053_MONOMER or MetaCyc_GI9X_2117_MONOMER

559. MNXR23894_i
   H(+) + a cis-vaccen-2-enoyl-[acp] + NADPH ⇌ a cis-vaccenoyl-[acp] + NADP(+)  (intracellular)

560. MNXR37890_i, EC 3.1.2.14
   H(+) + cis-vaccenate + holo-[acyl-carrier protein] ⇌ a cis-vaccenoyl-[acp] + H2O  (intracellular)

561. Ferredoxin:NADP+ oxidoreductase (MNXR2293_i), EC 1.18.1.2
   H(+) + 2 reduced ferredoxin + NADP(+) ⇌ 2 oxidized ferredoxin + NADPH  (intracellular)
   Genes: MetaCyc_GI9X_4123_MONOMER

562. plastocyanin:ferredoxin oxidoreductase (light-dependent) (MNXR61180_i), EC 1.97.1.12
   reduced ferredoxin + an oxidized plastocyanin ⇌ oxidized ferredoxin + hnu + a reduced plastocyanin  (intracellular)

563. MNXR26753_i, EC 1.10.3.9
   2 plastoquinol-9 + dioxygen ⇌ 2 plastoquinone-9 + 2 H2O + 4 hnu  (intracellular)

564. MNXR62581_i, EC 1.6.5.2
   H(+) + plastoquinone-9 + NADPH ⇌ plastoquinol-9 + NADP(+)  (intracellular)

565. Plastoquinol:oxidized-plastocyanin oxidoreductase (MNXR60778_i), EC 1.10.9.1, 1.10.99.1
   2 H(+) + plastoquinol-9 + 2 an oxidized plastocyanin ⇌ 4 H(+) + plastoquinone-9 + 2 a reduced plastocyanin  (intracellular)

566. MNXR64011_i, EC 1.1.1.100
   H(+) + a cis,cis-delta13,31-3-oxo-C50:2-[acp] + NADPH ⇌ a cis,cis-delta13,31-3-hydroxy C50:2-[acp] + NADP(+)  (intracellular)
   Genes: MetaCyc_GI9X_2052_MONOMER

567. MNXR62742_i, EC 1.1.1.100
   H(+) + NADPH + a 3-oxo-docosapentaenoyl [acp] ⇌ NADP(+) + 3R-hydroxy-docosapentaenoyl [acp]  (intracellular)
   Genes: MetaCyc_GI9X_2052_MONOMER

568. MNXR64052_i, EC 1.1.1.100
   H(+) + a cis-delta7-3-oxo-C26:1-[acp] + NADPH ⇌ a cis-delta7-3-hydroxyC26:1-[acp] + NADP(+)  (intracellular)
   Genes: MetaCyc_GI9X_2052_MONOMER

569. MNXR20969_i, EC 1.1.1.100
   H(+) + a 3-oxo-cis-Δ9-hexadecenoyl-[acp] + NADPH ⇌ a 3R-hydroxy cis Δ9-hexadecenoyl-[acp] + NADP(+)  (intracellular)
   Genes: MetaCyc_GI9X_2052_MONOMER

570. MNXR20970_i, EC 4.2.1.59
   a 3R-hydroxy cis Δ9-hexadecenoyl-[acp] ⇌ a trans-Δ3-cis-Δ9-hexadecenoyl-[acp] + H2O  (intracellular)

571. MNXR64073_i, EC 1.1.1.100
   H(+) + a cis,cis-delta9,27-3-oxo-C46:2-[acp] + NADPH ⇌ a cis,cis-delta9,27-3-hydroxyC46:2-[acp] + NADP(+)  (intracellular)
   Genes: MetaCyc_GI9X_2052_MONOMER

572. MNXR64065_i, EC 1.1.1.100
   H(+) + a cis,cis-delta15,27-3-oxo-C46:2-[acp] + NADPH ⇌ a cis,cis-delta15,27-3-hydroxyC46:2-[acp] + NADP(+)  (intracellular)
   Genes: MetaCyc_GI9X_2052_MONOMER

573. MNXR64059_i, EC 1.1.1.100
   H(+) + a cis,cis-delta19,37-3-oxo-C56:2-[acp] + NADPH ⇌ a cis,cis-delta19,37-3-hydroxy-C56:2-[acp] + NADP(+)  (intracellular)
   Genes: MetaCyc_GI9X_2052_MONOMER

574. MNXR64051_i, EC 1.1.1.100
   H(+) + a cis-delta15-3-oxo-C34:1-[acp] + NADPH ⇌ a cis-delta15-3-hydroxyC34:1-[acp] + NADP(+)  (intracellular)
   Genes: MetaCyc_GI9X_2052_MONOMER

575. MNXR64039_i, EC 1.1.1.100
   H(+) + a cis-delta13-3-oxo-C32:1-[acp] + NADPH ⇌ a cis-delta13-3-hydroxyC32:1-[acp] + NADP(+)  (intracellular)
   Genes: MetaCyc_GI9X_2052_MONOMER

576. MNXR62733_i, EC 1.1.1.100
   H(+) + NADPH + 3-oxo-eicosatrienoyl-CoA ⇌ NADP(+) + 3-hydroxy-eicosatrienoyl-CoA  (intracellular)
   Genes: MetaCyc_GI9X_2052_MONOMER

577. MNXR23888_i, EC 1.1.1.100
   H(+) + a 3-oxo-petroslinoyl-[acp] + NADPH ⇌ a (R)-3-hydroxypetroselinoyl-[acp] + NADP(+)  (intracellular)
   Genes: MetaCyc_GI9X_2052_MONOMER

578. MNXR64079_i, EC 1.1.1.100
   H(+) + a cis,cis-delta17,29-3-oxo-C48:2-[acp] + NADPH ⇌ a cis,cis-delta17,29-3-hydroxyC48:2-[acp] + NADP(+)  (intracellular)
   Genes: MetaCyc_GI9X_2052_MONOMER

579. MNXR64035_i, EC 1.1.1.100
   H(+) + a cis-delta9-3-oxo-C28:1-[acp] + NADPH ⇌ a cis-delta9-3-hydroxyC28:1-[acp] + NADP(+)  (intracellular)
   Genes: MetaCyc_GI9X_2052_MONOMER

580. MNXR64021_i, EC 1.1.1.100
   H(+) + a cis-delta11-3-oxo-C30:1-[acp] + NADPH ⇌ a cis-delta11-3-hydroxyC30:1-[acp] + NADP(+)  (intracellular)
   Genes: MetaCyc_GI9X_2052_MONOMER

581. MNXR23882_i, EC 1.1.1.100
   H(+) + NADPH + a 3-oxo-palmitoyl-[acp] ⇌ an (R)-3-hydroxypalmitoyl-[acp] + NADP(+)  (intracellular)
   Genes: MetaCyc_GI9X_2052_MONOMER

582. MNXR64043_i, EC 1.1.1.100
   H(+) + a cis-delta21-3-oxo-C40:1-[acp] + NADPH ⇌ a cis-delta21-3-hydroxyC40:1-[acp] + NADP(+)  (intracellular)
   Genes: MetaCyc_GI9X_2052_MONOMER

583. MNXR64012_i, EC 1.1.1.100
   H(+) + a cis-delta19-3-oxo-C38:1-[acp] + NADPH ⇌ a cis-delta19-3-hydroxyC38:1-[acp] + NADP(+)  (intracellular)
   Genes: MetaCyc_GI9X_2052_MONOMER

584. MNXR64031_i, EC 1.1.1.100
   H(+) + a cis,cis-delta13,25-3-oxo-C44:2-[acp] + NADPH ⇌ a cis,cis-delta13,25-3-hydroxyC44:2-[acp] + NADP(+)  (intracellular)
   Genes: MetaCyc_GI9X_2052_MONOMER

585. MNXR23892_i, EC 1.1.1.100
   H(+) + a 3-oxo-cis-vaccenoyl-[acp] + NADPH ⇌ a (R)-3-hydroxy-cis-vaccenoyl-[acp] + NADP(+)  (intracellular)
   Genes: MetaCyc_GI9X_2052_MONOMER

586. MNXR23893_i, EC 4.2.1.59
   a (R)-3-hydroxy-cis-vaccenoyl-[acp] ⇌ a cis-vaccen-2-enoyl-[acp] + H2O  (intracellular)

587. MNXR64091_i, EC 1.1.1.100
   H(+) + a cis,cis-delta19,31-3-oxo-C50:2-[acp] + NADPH ⇌ a cis,cis-delta19,31-3-hydroxyC50:2-[acp] + NADP(+)  (intracellular)
   Genes: MetaCyc_GI9X_2052_MONOMER

588. MNXR64085_i, EC 1.1.1.100
   H(+) + a cis,cis-delta11,29-3-oxo-C48:2-[acp] + NADPH ⇌ a cis,cis-delta11,29-3-hydroxy C48:2-[acp] + NADP(+)  (intracellular)
   Genes: MetaCyc_GI9X_2052_MONOMER

589. MNXR64074_i, EC 1.1.1.100
   H(+) + a cis,cis-delta21,39-3-oxo-C58:2-[acp] + NADPH ⇌ a cis,cis-delta21,39-3-hydroxyC58:2-[acp] + NADP(+)  (intracellular)
   Genes: MetaCyc_GI9X_2052_MONOMER

590. MNXR64040_i, EC 1.1.1.100
   H(+) + a cis,cis-delta7,19-3-oxo-C38:2-[acp] + NADPH ⇌ a cis,cis-delta7,19-3-hydroxyC38:2-[acp] + NADP(+)  (intracellular)
   Genes: MetaCyc_GI9X_2052_MONOMER

591. MNXR24442_i, EC 1.1.1.100
   NADPH + a 3-oxo-behenoyl-[acp] ⇌ NADP(+) + a (R)-3-hydroxybehenoyl-[acp]  (intracellular)
   Genes: MetaCyc_GI9X_2052_MONOMER

592. Alditol:NADP+ 1-oxidoreductase (MNXR59407_i), EC 1.1.1.21
   H(+) + NADPH + an aldose ⇌ NADP(+) + polyol  (intracellular)
   Genes: MetaCyc_GI9X_1331_MONOMER

593. MNXR64024_i, EC 1.1.1.100
   H(+) + a cis,cis-delta5,23-3-oxo-C42:2-[acp] + NADPH ⇌ a cis,cis-delta5,23-3-hydroxyC42:2-[acp] + NADP(+)  (intracellular)
   Genes: MetaCyc_GI9X_2052_MONOMER

594. MNXR64017_i, EC 1.1.1.100
   H(+) + a cis,cis-delta15,33-3-oxo-C52:2-[acp] + NADPH ⇌ a cis,cis-delta15,33-3-hydroxy C52:2-[acp] + NADP(+)  (intracellular)
   Genes: MetaCyc_GI9X_2052_MONOMER

595. MNXR64080_i, EC 1.1.1.100
   H(+) + a cis-delta5-3-oxo-C24:1-[acp] + NADPH ⇌ a cis-delta5-3-hydroxyC24:1-[acp] + NADP(+)  (intracellular)
   Genes: MetaCyc_GI9X_2052_MONOMER

596. MNXR64056_i, EC 1.1.1.100
   H(+) + a cis,cis-delta7,25-3-oxo-C44:2-[acp] + NADPH ⇌ a cis,cis-delta7,25-3-hydroxyC44:2-[acp] + NADP(+)  (intracellular)
   Genes: MetaCyc_GI9X_2052_MONOMER

597. MNXR23864_i, EC 1.1.1.100
   H(+) + NADPH + a 3-oxo-hexanoyl-[acp] ⇌ an (R)-3-hydroxyhexanoyl-[acp] + NADP(+)  (intracellular)
   Genes: MetaCyc_GI9X_2052_MONOMER

598. MNXR21506_i, EC 1.1.1.100
   H(+) + a 3-oxo-glutaryl-[acp] methyl ester + NADPH ⇌ a 3R-hydroxyglutaryl-[acp] methyl ester + NADP(+)  (intracellular)
   Genes: MetaCyc_GI9X_2052_MONOMER

599. MNXR21507_i, EC 4.2.1.59
   a 3R-hydroxyglutaryl-[acp] methyl ester ⇌ an enoylglutaryl-[acp] methyl ester + H2O  (intracellular)

600. MNXR64086_i, EC 1.1.1.100
   H(+) + a cis-delta17-3-oxo-C36:1-[acp] + NADPH ⇌ a cis-delta17-3-hydroxyC36:1-[acp] + NADP(+)  (intracellular)
   Genes: MetaCyc_GI9X_2052_MONOMER

601. MNXR23861_i, EC 1.1.1.100
   H(+) + NADPH + an acetoacetyl-[acp] ⇌ NADP(+) + a (R)-3-hydroxybutanoyl-[acp]  (intracellular)
   Genes: MetaCyc_GI9X_2052_MONOMER

602. reduced-riboflavin:NADP+ oxidoreductase (MNXR2261_i), EC 1.5.1.30, 1.5.1.41
   2 H(+) + riboflavin + NADPH ⇌ H(+) + reduced riboflavin + NADP(+)  (intracellular)
   Genes: MetaCyc_GI9X_948_MONOMER or MetaCyc_GI9X_4045_MONOMER

603. MNXR64075_i, EC 1.1.1.100
   H(+) + a cis,cis-delta11,23-3-oxo-C42:2-[acp] + NADPH ⇌ a cis,cis-delta11,23-3-hydroxyC42:2-[acp] + NADP(+)  (intracellular)
   Genes: MetaCyc_GI9X_2052_MONOMER

604. MNXR23874_i, EC 1.1.1.100
   H(+) + NADPH + a 3-oxo-dodecanoyl-[acp] ⇌ a (R)-3-hydroxydodecanoyl-[acp] + NADP(+)  (intracellular)
   Genes: MetaCyc_GI9X_2052_MONOMER

605. MNXR64058_i, EC 1.1.1.100
   H(+) + a cis,cis-delta5,17-3-oxo-C36:2-[acp] + NADPH ⇌ a cis,cis-delta5,17-3-hydroxyC36:2[acp] + NADP(+)  (intracellular)
   Genes: MetaCyc_GI9X_2052_MONOMER

606. MNXR64025_i, EC 1.1.1.100
   H(+) + a cis,cis-delta17,35-3-oxo-C54:2-[acp] + NADPH ⇌ a cis,cis-delta17,35-3-hydroxyC54:2-[acp] + NADP(+)  (intracellular)
   Genes: MetaCyc_GI9X_2052_MONOMER

607. MNXR56584_i, EC 1.1.1.19
   L-gulonate + NADP(+) ⇌ H(+) + NADPH + D-glucuronate  (intracellular)
   Genes: MetaCyc_GI9X_1331_MONOMER

608. MNXR61965_i, EC 5.3.1.12
   keto-D-fructuronate ⇌ D-glucuronate  (intracellular)
   Genes: MetaCyc_GI9X_3268_MONOMER

609. MNXR23871_i, EC 1.1.1.100
   H(+) + NADPH + a 3-oxo-decanoyl-[acp] ⇌ NADP(+) + an (R)-3-hydroxydecanoyl-[acp]  (intracellular)
   Genes: MetaCyc_GI9X_2052_MONOMER

610. MNXR20342_i, EC 4.2.1.59
   H2O + a trans-Δ2-decenoyl-[acp] ⇌ an (R)-3-hydroxydecanoyl-[acp]  (intracellular)

611. MNXR20965_i, EC 1.1.1.100
   H(+) + a 3-oxo-cis-Δ7-tetradecenoyl-[acp] + NADPH ⇌ a 3R-hydroxy cis Δ7-tetradecenoyl-[acp] + NADP(+)  (intracellular)
   Genes: MetaCyc_GI9X_2052_MONOMER

612. MNXR20966_i, EC 4.2.1.59
   a 3R-hydroxy cis Δ7-tetradecenoyl-[acp] ⇌ a trans-Δ3-cis-Δ7-tetradecenoyl-[acp] + H2O  (intracellular)

613. MNXR64037_i, EC 1.1.1.100
   H(+) + a cis,cis-delta9,21-3-oxo-C40:2-[acp] + NADPH ⇌ a cis,cis-delta9,21-3-hydroxyC40:2-[acp] + NADP(+)  (intracellular)
   Genes: MetaCyc_GI9X_2052_MONOMER

614. MNXR23868_i, EC 1.1.1.100
   H(+) + NADPH + a 3-oxo-octanoyl-[acp] ⇌ a (R)-3-hydroxyoctanoyl-[acp] + NADP(+)  (intracellular)
   Genes: MetaCyc_GI9X_2052_MONOMER

615. MNXR21510_i, EC 1.1.1.100
   H(+) + a 3-oxo-pimelyl-[acp] methyl ester + NADPH ⇌ a 3R-hydroxypimelyl-[acp] methyl ester + NADP(+)  (intracellular)
   Genes: MetaCyc_GI9X_2052_MONOMER

616. MNXR21511_i, EC 4.2.1.59
   a 3R-hydroxypimelyl-[acp] methyl ester ⇌ an enoylpimelyl-[acp] methyl ester + H2O  (intracellular)

617. MNXR19616_i, EC 1.1.1.100
   H(+) + NADPH + a 3-oxoacyl-[acp] ⇌ NADP(+) + a (3R)-3-hydroxyacyl-[acyl-carrier protein]  (intracellular)
   Genes: MetaCyc_GI9X_2052_MONOMER

618. MNXR19611_i, EC 4.2.1.59
   H2O + a trans-2-enoyl-[acyl-carrier protein] ⇌ a (3R)-3-hydroxyacyl-[acyl-carrier protein]  (intracellular)

619. MNXR62989_i, EC 1.1.1.100
   H(+) + NADPH + 3-oxo-docosapentaenoyl-CoA ⇌ NADP(+) + 3-hydroxy-docosapentaenoyl-CoA  (intracellular)
   Genes: MetaCyc_GI9X_2052_MONOMER

620. MNXR20718_i, EC 1.-.-.-
   an oxidized nitroaromatic compound + NADPH ⇌ a reduced nitroaromatic compound + NADP(+)  (intracellular)
   Genes: MetaCyc_GI9X_570_MONOMER or MetaCyc_GI9X_858_MONOMER or MetaCyc_GI9X_1018_MONOMER

621. MNXR5632_i, EC 1.1.1.-, 1.1.1.42
   H(+) + oxalatosuccinate(3-) + NADPH ⇌ D-threo-isocitrate(3-) + NADP(+)  (intracellular)
   Genes: MetaCyc_GI9X_2008_MONOMER or MetaCyc_GI9X_3885_MONOMER

622. MNXR3069_i, EC 1.1.1.42
   D-threo-isocitrate(3-) + NADP(+) ⇌ CO(2) + 2-oxoglutarate + NADPH  (intracellular)
   Genes: MetaCyc_GI9X_2008_MONOMER or MetaCyc_GI9X_3885_MONOMER

623. MNXR61625_i
   CoA + 2-oxoglutarate + NAD(+) ⇌ NADH(2-) + CO(2) + succinyl-CoA  (intracellular)
   Genes: MetaCyc_GI9X_104_MONOMER or MetaCyc_GI9X_105_MONOMER or MetaCyc_GI9X_332_MONOMER or MetaCyc_GI9X_712_MONOMER or MetaCyc_GI9X_4167_MONOMER

624. MNXR64196_i, EC 2.3.1.117
   H2O + (S)-2,3,4,5-tetrahydrodipicolinate(2-) + succinyl-CoA ⇌ CoA + L-2-succinylamino-6-oxoheptanedioate(3-)  (intracellular)
   Genes: MetaCyc_GI9X_154_MONOMER